One subsystem of GCF_964063445.1_Pediococcus_parvulus_IOEB-8801_protein_gapfilled_noO2_appliedMedium (Shinzen31/models_gapfilled), a genome-scale metabolic model of an organism or community that the file does not name: 4 reactions and 6 genes.
The model file names no subsystems; reactions are grouped by the subsystem or pathway that their identifiers have in BiGG, VMH, KEGG or MetaCyc, so a group may be only a fragment of its pathway.

- NAD + D-Lactate ⇌ NADH + Pyruvate + H+ in the cytosol. (R)-Lactate:NAD+ oxidoreductase (EC 1.1.1.28), encoded by WP_057782653.1.
- O2 + Phosphate + Pyruvate + H+ → CO2 + H2O2 + Acetylphosphate in the cytosol. Pyruvate:oxygen 2-oxidoreductase (phosphorylating) (EC 1.2.3.3), encoded by WP_367371333.1 or WP_057784855.1.
- H2O + Acetylphosphate → Phosphate + Acetate + H+ in the cytosol. Acetyl phosphate phosphohydrolase (EC 3.6.1.7), encoded by WP_057783135.1.
- L-Malate + NAD → NADH + CO2 + Pyruvate in the cytosol. (S)-malate:NAD+ oxidoreductase (decarboxylating) (EC 1.1.1.38, 1.1.1.39), encoded by WP_068806493.1 or WP_003561621.1.

Genes: WP_057782653.1, WP_057783135.1, WP_367371333.1, WP_057784855.1, WP_068806493.1, WP_003561621.1

Subsystem: Pyruvate metabolism